One subsystem of STM_v1_0 (opencobra/m_model_collection), a genome-scale metabolic model of Salmonella enterica subsp. enterica serovar Typhimurium str. LT2: 8 reactions and 9 genes.
The model file names no subsystems; reactions are grouped by the subsystem or pathway that their identifiers have in BiGG, VMH, KEGG or MetaCyc, so a group may be only a fragment of its pathway.

1. Isocitrate lyase, EC 4.1.3.1
   Isocitrate → Succinate + Glyoxylate  (cytosol)
   Genes: aceA

2. malate synthase, EC 2.3.3.9
   H2O + Acetyl-CoA + Glyoxylate → L-Malate + H + Coenzyme-A  (cytosol)
   Genes: aceB

3. malic enzyme NAD, EC 1.1.1.38, 1.1.1.39
   L-Malate + Nicotinamide-adenine-dinucleotide → Pyruvate + CO2 + Nicotinamide-adenine-dinucleotide--reduced  (cytosol)
   Genes: sfcA

4. malic enzyme NADP, EC 1.1.1.40
   L-Malate + Nicotinamide-adenine-dinucleotide-phosphate → Pyruvate + CO2 + Nicotinamide-adenine-dinucleotide-phosphate--reduced  (cytosol)
   Genes: maeB

5. inorganic diphosphatase, EC 3.6.1.1
   H2O + Diphosphate → 2 Phosphate + H  (cytosol)
   Genes: ppa or ppx or surE

6. inorganic triphosphatase, EC 3.6.1.25
   H2O + Inorganic-triphosphate → Diphosphate + Phosphate + H  (cytosol)
   Genes: surE or ppx

7. phosphoenolpyruvate carboxylase, EC 4.1.1.31
   H2O + CO2 + Phosphoenolpyruvate → Phosphate + H + Oxaloacetate  (cytosol)
   Genes: ppc

8. phosphoenolpyruvate carboxykinase, EC 4.1.1.49
   ATP + Oxaloacetate → CO2 + Phosphoenolpyruvate + ADP  (cytosol)
   Genes: pckA

Subsystem: Anaplerotic Reactions